2702.424 (emmamglass/bacterialvaginosis_interactions): Vitamin B6 metabolism
Organism: Gardnerella vaginalis
3 reactions and 2 genes.
The model file names no subsystems; reactions are grouped by the subsystem or pathway that their identifiers have in BiGG, VMH, KEGG or MetaCyc, so a group may be only a fragment of its pathway.
Gene identifiers with a prefix, such as gva:HMPREF0424_1019, appear to be sequence matches in KEGG and can belong to other species.

1. O-Phospho-4-hydroxy-L-threonine phospho-lyase (adding water) (rxn03446_c), EC 4.2.3.1
   4-(Phosphonooxy)-threonine + H2O → 4-Hydroxy-L-threonine + Phosphate  (cytosol)
   Genes: gva:HMPREF0424_1019

2. PYRIDOXINE-4-DEHYDROGENASE-RXN (rxn38275_c), EC 1.1.1.65
   Pyridoxol + NADP ⇌ Pyridoxal + NADPH + H+  (cytosol)
   Genes: gva:HMPREF0424_0214

3. ATP:pyridoxal 5'-phosphotransferase (rxn00124_c), EC 2.7.1.35
   ATP + Pyridoxal ⇌ ADP + Pyridoxal phosphate + H+  (cytosol)

Genes: gva:HMPREF0424_1019, gva:HMPREF0424_0214